Methylglyoxal metabolism in Saccharomyces cerevisiae S288C
Subsystem of The Consensus Genome-Scale Metabolic Model of Yeast (hongzhonglu/digital_cell_course), a genome-scale metabolic model of Saccharomyces cerevisiae S288C. It holds 6 reactions and 6 genes.

1. Putative aryl-alcohol dehydrogenase AAD3 (EC 1.1.1.-) (r_4175)
   NAD + 3-chlorobenzyl alcohol ⇌ H+ + NADH + 3-chlorobenzaldehyde  (cytoplasm)
   Genes: AAD3 [YCR107W] or AAD4 [YDL243C] or AAD10 [YJR155W] or AAD14 [YNL331C] or AAD15 [YOL165C] or YPL088W
   Note: added after new annotation (PR #142)

2. Putative aryl-alcohol dehydrogenase AAD3 (EC 1.1.1.-) (r_4176)
   NAD + 3-hydroxybenzyl alcohol ⇌ H+ + NADH + 3-hydroxybenzaldehyde  (cytoplasm)
   Genes: AAD3 [YCR107W] or AAD4 [YDL243C] or AAD10 [YJR155W] or AAD14 [YNL331C] or AAD15 [YOL165C] or YPL088W
   Note: added after new annotation (PR #142)

3. Putative aryl-alcohol dehydrogenase AAD3 (EC 1.1.1.-) (r_4177)
   NAD + 3-methylbenzyl alcohol ⇌ H+ + NADH + 3-methylbenzaldehyde  (cytoplasm)
   Genes: AAD3 [YCR107W] or AAD4 [YDL243C] or AAD10 [YJR155W] or AAD14 [YNL331C] or AAD15 [YOL165C] or YPL088W
   Note: added after new annotation (PR #142)

4. Putative aryl-alcohol dehydrogenase AAD3 (EC 1.1.1.-) (r_4178)
   NAD + 4-isopropylbenzyl alcohol ⇌ H+ + NADH + p-cumic aldehyde  (cytoplasm)
   Genes: AAD3 [YCR107W] or AAD4 [YDL243C] or AAD10 [YJR155W] or AAD14 [YNL331C] or AAD15 [YOL165C] or YPL088W
   Note: added after new annotation (PR #142)

5. Putative aryl-alcohol dehydrogenase AAD3 (EC 1.1.1.-) (r_4179)
   NAD + 4-methylbenzyl alcohol ⇌ H+ + NADH + 4-methylbenzaldehyde  (cytoplasm)
   Genes: AAD3 [YCR107W] or AAD4 [YDL243C] or AAD10 [YJR155W] or AAD14 [YNL331C] or AAD15 [YOL165C] or YPL088W
   Note: added after new annotation (PR #142)

6. Benzyl alcohol:NAD+ oxidoreductase (r_4180), EC 1.1.1.-
   NAD + benzyl alcohol ⇌ H+ + NADH + benzaldehyde  (cytoplasm)
   Genes: AAD3 [YCR107W] or AAD4 [YDL243C] or AAD10 [YJR155W] or AAD14 [YNL331C] or AAD15 [YOL165C] or YPL088W
   Note: added after new annotation (PR #142)

Genes: AAD3, AAD4, AAD10, AAD14, AAD15, YPL088W